Pentose phosphate pathway in an organism or community that the file does not name
Subsystem of WholeCellRBC (SBRG/MASSpy), a genome-scale metabolic model of an organism or community that the file does not name. It holds 8 reactions.
The model file names no subsystems; reactions are grouped by the subsystem or pathway that their identifiers have in BiGG, VMH, KEGG or MetaCyc, so a group may be only a fragment of its pathway.

1. Glucose 6-phosphate dehydrogenase, EC 1.1.1.363, 1.1.1.49
   D-Glucose 6-phosphate + Nicotinamide adenine dinucleotide phosphate ⇌ 6-phospho-D-glucono-1,5-lactone + Nicotinamide adenine dinucleotide phosphate - reduced + H+  (cytosol)

2. 6-phosphogluconolactonase, EC 3.1.1.31
   6-phospho-D-glucono-1,5-lactone + H2O ⇌ 6-Phospho-D-gluconate + H+  (cytosol)

3. Phosphogluconate dehydrogenase, EC 1.1.1.351, 1.1.1.44
   6-Phospho-D-gluconate + Nicotinamide adenine dinucleotide phosphate ⇌ CO2 + Nicotinamide adenine dinucleotide phosphate - reduced + D-Ribulose 5-phosphate  (cytosol)

4. Ribulose 5-phosphate 3-epimerase, EC 5.1.3.1
   D-Ribulose 5-phosphate ⇌ D-Xylulose 5-phosphate  (cytosol)

5. Transketolase, EC 2.2.1.1
   Alpha-D-Ribose 5-phosphate + D-Xylulose 5-phosphate ⇌ Glyceraldehyde 3-phosphate + Sedoheptulose 7-phosphate  (cytosol)

6. Transaldolase, EC 2.2.1.2
   Glyceraldehyde 3-phosphate + Sedoheptulose 7-phosphate ⇌ D-Erythrose 4-phosphate + D-Fructose 6-phosphate  (cytosol)

7. Transketolase, EC 2.2.1.1
   D-Erythrose 4-phosphate + D-Xylulose 5-phosphate ⇌ D-Fructose 6-phosphate + Glyceraldehyde 3-phosphate  (cytosol)

8. Ribose-5-phosphate isomerase, EC 5.3.1.6
   Alpha-D-Ribose 5-phosphate ⇌ D-Ribulose 5-phosphate  (cytosol)